One subsystem of E_coli_K12_iJO1366 (ankueken/SCC), a genome-scale metabolic model of Escherichia coli str. K-12 substr. MG1655: 134 reactions and 53 genes.

1. 3-oxoacyl-[acyl-carrier-protein] reductase (n-C4:0), EC 1.1.1.100
   Acetoacetyl-ACP + H+ + Nicotinamide adenine dinucleotide phosphate - reduced ⇌ (3R)-3-Hydroxyacyl-[acyl-carrier protein] + Nicotinamide adenine dinucleotide phosphate  (cytosol)
   Genes: fabG

2. 3-hydroxyacyl-[acyl-carrier-protein] dehydratase (n-C4:0), EC 4.2.1.58
   (3R)-3-Hydroxyacyl-[acyl-carrier protein] → But-2-enoyl-[acyl-carrier protein] + H2O  (cytosol)
   Genes: fabA or fabZ

3. enoyl-[acyl-carrier-protein] reductase (NADH) (n-C4:0), EC 1.3.1.9
   But-2-enoyl-[acyl-carrier protein] + H+ + Nicotinamide adenine dinucleotide - reduced → Butyryl-ACP (n-C4:0ACP) + Nicotinamide adenine dinucleotide  (cytosol)
   Genes: fabI

4. 3-oxoacyl-[acyl-carrier-protein] synthase (n-C6:0), EC 2.3.1.41
   Butyryl-ACP (n-C4:0ACP) + H+ + Malonyl-[acyl-carrier protein] → 3-Oxohexanoyl-[acyl-carrier protein] + acyl carrier protein + CO2  (cytosol)
   Genes: fabF or fabB

5. 3-oxoacyl-[acyl-carrier-protein] reductase (n-C6:0), EC 1.1.1.100
   3-Oxohexanoyl-[acyl-carrier protein] + H+ + Nicotinamide adenine dinucleotide phosphate - reduced ⇌ (R)-3-Hydroxyhexanoyl-[acyl-carrier protein] + Nicotinamide adenine dinucleotide phosphate  (cytosol)
   Genes: fabG

6. 3-hydroxyacyl-[acyl-carrier-protein] dehydratase (n-C6:0), EC 4.2.1.58
   (R)-3-Hydroxyhexanoyl-[acyl-carrier protein] → H2O + trans-Hex-2-enoyl-[acyl-carrier protein]  (cytosol)
   Genes: fabA or fabZ

7. enoyl-[acyl-carrier-protein] reductase (NADH) (n-C6:0), EC 1.3.1.9
   H+ + Nicotinamide adenine dinucleotide - reduced + trans-Hex-2-enoyl-[acyl-carrier protein] → Hexanoyl-ACP (n-C6:0ACP) + Nicotinamide adenine dinucleotide  (cytosol)
   Genes: fabI

8. 3-oxoacyl-[acyl-carrier-protein] synthase (n-C8:0), EC 2.3.1.41
   H+ + Hexanoyl-ACP (n-C6:0ACP) + Malonyl-[acyl-carrier protein] → 3-Oxooctanoyl-[acyl-carrier protein] + acyl carrier protein + CO2  (cytosol)
   Genes: fabB or fabF

9. 3-oxoacyl-[acyl-carrier-protein] reductase (n-C8:0), EC 1.1.1.100
   3-Oxooctanoyl-[acyl-carrier protein] + H+ + Nicotinamide adenine dinucleotide phosphate - reduced ⇌ (R)-3-Hydroxyoctanoyl-[acyl-carrier protein] + Nicotinamide adenine dinucleotide phosphate  (cytosol)
   Genes: fabG

10. 3-hydroxyacyl-[acyl-carrier-protein] dehydratase (n-C8:0), EC 4.2.1.58
   (R)-3-Hydroxyoctanoyl-[acyl-carrier protein] → H2O + trans-Oct-2-enoyl-[acyl-carrier protein]  (cytosol)
   Genes: fabA or fabZ

11. enoyl-[acyl-carrier-protein] reductase (NADH) (n-C8:0), EC 1.3.1.9
   H+ + Nicotinamide adenine dinucleotide - reduced + trans-Oct-2-enoyl-[acyl-carrier protein] → Nicotinamide adenine dinucleotide + Octanoyl-ACP (n-C8:0ACP)  (cytosol)
   Genes: fabI

12. 3-oxoacyl-[acyl-carrier-protein] synthase (n-C10:0), EC 2.3.1.41
   H+ + Malonyl-[acyl-carrier protein] + Octanoyl-ACP (n-C8:0ACP) → 3-Oxodecanoyl-[acyl-carrier protein] + acyl carrier protein + CO2  (cytosol)
   Genes: fabB or fabF

13. 3-oxoacyl-[acyl-carrier-protein] reductase (n-C10:0), EC 1.1.1.100
   3-Oxodecanoyl-[acyl-carrier protein] + H+ + Nicotinamide adenine dinucleotide phosphate - reduced ⇌ (R)-3-Hydroxydecanoyl-[acyl-carrier protein] + Nicotinamide adenine dinucleotide phosphate  (cytosol)
   Genes: fabG

14. 3-hydroxyacyl-[acyl-carrier-protein] dehydratase (n-C10:0), EC 4.2.1.60
   (R)-3-Hydroxydecanoyl-[acyl-carrier protein] → H2O + trans-Dec-2-enoyl-[acyl-carrier protein]  (cytosol)
   Genes: fabA or fabZ

15. enoyl-[acyl-carrier-protein] reductase (NADH) (n-C10:0), EC 1.3.1.9
   H+ + Nicotinamide adenine dinucleotide - reduced + trans-Dec-2-enoyl-[acyl-carrier protein] → Decanoyl-ACP (n-C10:0ACP) + Nicotinamide adenine dinucleotide  (cytosol)
   Genes: fabI

16. 3-oxoacyl-[acyl-carrier-protein] synthase (n-C12:0), EC 2.3.1.41
   Decanoyl-ACP (n-C10:0ACP) + H+ + Malonyl-[acyl-carrier protein] → 3-Oxododecanoyl-[acyl-carrier protein] + acyl carrier protein + CO2  (cytosol)
   Genes: fabF or fabB

17. 3-oxoacyl-[acyl-carrier-protein] reductase (n-C12:0), EC 1.1.1.100
   3-Oxododecanoyl-[acyl-carrier protein] + H+ + Nicotinamide adenine dinucleotide phosphate - reduced ⇌ (R)-3-Hydroxydodecanoyl-[acyl-carrier protein] + Nicotinamide adenine dinucleotide phosphate  (cytosol)
   Genes: fabG

18. 3-hydroxyacyl-[acyl-carrier-protein] dehydratase (n-C12:0), EC 4.2.1.61
   (R)-3-Hydroxydodecanoyl-[acyl-carrier protein] → H2O + trans-Dodec-2-enoyl-[acyl-carrier protein]  (cytosol)
   Genes: fabZ or fabA

19. enoyl-[acyl-carrier-protein] reductase (NADH) (n-C12:0), EC 1.3.1.9
   H+ + Nicotinamide adenine dinucleotide - reduced + trans-Dodec-2-enoyl-[acyl-carrier protein] → Dodecanoyl-ACP (n-C12:0ACP) + Nicotinamide adenine dinucleotide  (cytosol)
   Genes: fabI

20. 3-oxoacyl-[acyl-carrier-protein] synthase (n-C14:0), EC 2.3.1.41
   Dodecanoyl-ACP (n-C12:0ACP) + H+ + Malonyl-[acyl-carrier protein] → 3-Oxotetradecanoyl-[acyl-carrier protein] + acyl carrier protein + CO2  (cytosol)
   Genes: fabB or fabF

21. 3-oxoacyl-[acyl-carrier-protein] reductase (n-C14:0), EC 1.1.1.100
   3-Oxotetradecanoyl-[acyl-carrier protein] + H+ + Nicotinamide adenine dinucleotide phosphate - reduced ⇌ (R)-3-Hydroxytetradecanoyl-[acyl-carrier protein] + Nicotinamide adenine dinucleotide phosphate  (cytosol)
   Genes: fabG

22. 3-hydroxyacyl-[acyl-carrier-protein] dehydratase (n-C14:0), EC 4.2.1.61
   (R)-3-Hydroxytetradecanoyl-[acyl-carrier protein] → H2O + trans-Tetradec-2-enoyl-[acyl-carrier protein]  (cytosol)
   Genes: fabA or fabZ

23. enoyl-[acyl-carrier-protein] reductase (NADH) (n-C14:0), EC 1.3.1.9
   H+ + Nicotinamide adenine dinucleotide - reduced + trans-Tetradec-2-enoyl-[acyl-carrier protein] → Myristoyl-ACP (n-C14:0ACP) + Nicotinamide adenine dinucleotide  (cytosol)
   Genes: fabI

24. 3-oxoacyl-[acyl-carrier-protein] synthase (n-C16:0), EC 2.3.1.41
   H+ + Malonyl-[acyl-carrier protein] + Myristoyl-ACP (n-C14:0ACP) → 3-Oxohexadecanoyl-[acyl-carrier protein] + acyl carrier protein + CO2  (cytosol)
   Genes: fabB or fabF

25. 3-oxoacyl-[acyl-carrier-protein] reductase (n-C16:0), EC 1.1.1.100
   3-Oxohexadecanoyl-[acyl-carrier protein] + H+ + Nicotinamide adenine dinucleotide phosphate - reduced ⇌ R-3-hydroxypalmitoyl-[acyl-carrier protein] + Nicotinamide adenine dinucleotide phosphate  (cytosol)
   Genes: fabG

26. 3-hydroxyacyl-[acyl-carrier-protein] dehydratase (n-C16:0), EC 4.2.1.61
   R-3-hydroxypalmitoyl-[acyl-carrier protein] → H2O + trans-Hexadec-2-enoyl-[acyl-carrier protein]  (cytosol)
   Genes: fabA or fabZ

27. enoyl-[acyl-carrier-protein] reductase (NADH) (n-C16:0), EC 1.3.1.9
   H+ + Nicotinamide adenine dinucleotide - reduced + trans-Hexadec-2-enoyl-[acyl-carrier protein] → Nicotinamide adenine dinucleotide + Palmitoyl-ACP (n-C16:0ACP)  (cytosol)
   Genes: fabI

28. 3-oxoacyl-[acyl-carrier-protein] synthase (n-C18:0), EC 2.3.1.41
   H+ + Malonyl-[acyl-carrier protein] + Palmitoyl-ACP (n-C16:0ACP) → 3-Oxooctadecanoyl-[acyl-carrier protein] + acyl carrier protein + CO2  (cytosol)
   Genes: fabF or fabB

29. 3-oxoacyl-[acyl-carrier-protein] reductase (n-C18:0), EC 1.1.1.100
   3-Oxooctadecanoyl-[acyl-carrier protein] + H+ + Nicotinamide adenine dinucleotide phosphate - reduced ⇌ (R)-3-Hydroxyoctadecanoyl-[acyl-carrier protein] + Nicotinamide adenine dinucleotide phosphate  (cytosol)
   Genes: fabG

30. 3-hydroxyacyl-[acyl-carrier-protein] dehydratase (n-C18:0), EC 4.2.1.61
   (R)-3-Hydroxyoctadecanoyl-[acyl-carrier protein] → H2O + trans-octadec-2-enoyl-[acyl-carrier protein]  (cytosol)
   Genes: fabA or fabZ

31. enoyl-[acyl-carrier-protein] reductase (NADH) (n-C18:0), EC 1.3.1.9
   H+ + Nicotinamide adenine dinucleotide - reduced + trans-octadec-2-enoyl-[acyl-carrier protein] → Nicotinamide adenine dinucleotide + Octadecanoyl-ACP (n-C18:0ACP)  (cytosol)
   Genes: fabI

32. enoyl-[acyl-carrier-protein] reductase (NADPH) (n-C18:0), EC 1.3.1.10
   H+ + Nicotinamide adenine dinucleotide phosphate - reduced + trans-octadec-2-enoyl-[acyl-carrier protein] → Nicotinamide adenine dinucleotide phosphate + Octadecanoyl-ACP (n-C18:0ACP)  (cytosol)
   Genes: fabI

33. acyl-[acyl-carrier-protein] synthetase (n-C14:0), EC 6.2.1.20
   acyl carrier protein + ATP + tetradecanoate (n-C14:0) → AMP + Myristoyl-ACP (n-C14:0ACP) + Diphosphate  (cytosol)
   Genes: aas and acpP

34. fatty-acyl-ACP hydrolase, EC 3.1.2.14
   H2O + Myristoyl-ACP (n-C14:0ACP) → acyl carrier protein + H+ + tetradecanoate (n-C14:0)  (cytosol)
   Genes: acpH

35. acyl-[acyl-carrier-protein] synthetase  (n-C14:1), EC 6.2.1.20
   acyl carrier protein + ATP + tetradecenoate (n-C14:1) → AMP + Diphosphate + cis-tetradec-7-enoyl-[acyl-carrier protein] (n-C14:1)  (cytosol)
   Genes: aas and acpP

36. 3-oxoacyl-[acyl-carrier-protein] synthase (n-C16:1), EC 2.3.1.41
   H+ + Malonyl-[acyl-carrier protein] + cis-tetradec-7-enoyl-[acyl-carrier protein] (n-C14:1) → 3-oxo-cis-palm-9-eoyl-[acyl-carrier protein] + acyl carrier protein + CO2  (cytosol)
   Genes: fabB

37. 3-oxoacyl-[acyl-carrier-protein] reductase (n-C16:1), EC 1.1.1.100
   3-oxo-cis-palm-9-eoyl-[acyl-carrier protein] + H+ + Nicotinamide adenine dinucleotide phosphate - reduced → (R)-3-hydroxy-cis-palm-9-eoyl-[acyl-carrier protein] + Nicotinamide adenine dinucleotide phosphate  (cytosol)
   Genes: fabG

38. 3-hydroxyacyl-[acyl-carrier-protein] dehydratase (n-C16:1), EC 4.2.1.61
   (R)-3-hydroxy-cis-palm-9-eoyl-[acyl-carrier protein] → H2O + trans-3-cis-9-palmitoleoyl-[acyl-carrier protein]  (cytosol)
   Genes: fabZ or fabA

39. enoyl-[acyl-carrier-protein] reductase (NADH) (n-C16:1), EC 1.3.1.9
   H+ + Nicotinamide adenine dinucleotide - reduced + trans-3-cis-9-palmitoleoyl-[acyl-carrier protein] → cis-hexadec-9-enoyl-[acyl-carrier protein] (n-C16:1) + Nicotinamide adenine dinucleotide  (cytosol)
   Genes: fabI

40. 3-oxoacyl-[acyl-carrier-protein] synthase (n-C18:1), EC 2.3.1.41
   H+ + cis-hexadec-9-enoyl-[acyl-carrier protein] (n-C16:1) + Malonyl-[acyl-carrier protein] → 3-oxo-cis-vacc-11-enoyl-[acyl-carrier protein] + acyl carrier protein + CO2  (cytosol)
   Genes: fabF

41. 3-oxoacyl-[acyl-carrier-protein] reductase (n-C18:1), EC 1.1.1.100
   3-oxo-cis-vacc-11-enoyl-[acyl-carrier protein] + H+ + Nicotinamide adenine dinucleotide phosphate - reduced → (R)-3-hydroxy-cis-vacc-11-enoyl-[acyl-carrier protein] + Nicotinamide adenine dinucleotide phosphate  (cytosol)
   Genes: fabG

42. 3-hydroxyacyl-[acyl-carrier-protein] dehydratase (n-C18:1), EC 4.2.1.61
   (R)-3-hydroxy-cis-vacc-11-enoyl-[acyl-carrier protein] → H2O + trans-3-cis-11-vacceoyl-[acyl-carrier protein]  (cytosol)
   Genes: fabA or fabZ

43. enoyl-[acyl-carrier-protein] reductase (NADH) (n-C18:1), EC 1.3.1.9
   H+ + Nicotinamide adenine dinucleotide - reduced + trans-3-cis-11-vacceoyl-[acyl-carrier protein] → Nicotinamide adenine dinucleotide + cis-octadec-11-enoyl-[acyl-carrier protein] (n-C18:1)  (cytosol)
   Genes: fabI

44. enoyl-[acyl-carrier-protein] reductase (NADPH) (n-C18:1), EC 1.3.1.10
   H+ + Nicotinamide adenine dinucleotide phosphate - reduced + trans-3-cis-11-vacceoyl-[acyl-carrier protein] → Nicotinamide adenine dinucleotide phosphate + cis-octadec-11-enoyl-[acyl-carrier protein] (n-C18:1)  (cytosol)
   Genes: fabI

45. acyl-[acyl-carrier-protein] synthetase  (n-C16:0), EC 6.2.1.20
   acyl carrier protein + ATP + Hexadecanoate (n-C16:0) → AMP + Palmitoyl-ACP (n-C16:0ACP) + Diphosphate  (cytosol)
   Genes: aas and acpP

46. fatty-acyl-ACP hydrolase, EC 3.1.2.14
   H2O + Palmitoyl-ACP (n-C16:0ACP) → acyl carrier protein + H+ + Hexadecanoate (n-C16:0)  (cytosol)
   Genes: acpH

47. acyl-[acyl-carrier-protein] synthetase  (n-C16:1), EC 6.2.1.20
   acyl carrier protein + ATP + Hexadecenoate (n-C16:1) → AMP + cis-hexadec-9-enoyl-[acyl-carrier protein] (n-C16:1) + Diphosphate  (cytosol)
   Genes: aas and acpP

48. fatty-acyl-ACP hydrolase, EC 3.1.2.14
   H2O + cis-hexadec-9-enoyl-[acyl-carrier protein] (n-C16:1) → acyl carrier protein + H+ + Hexadecenoate (n-C16:1)  (cytosol)
   Genes: acpH

49. acyl-[acyl-carrier-protein] synthetase  (n-C18:1), EC 6.2.1.20
   acyl carrier protein + ATP + octadecenoate (n-C18:1) → AMP + cis-octadec-11-enoyl-[acyl-carrier protein] (n-C18:1) + Diphosphate  (cytosol)
   Genes: aas and acpP

50. acyl-[acyl-carrier-protein] synthetase  (n-C18:0), EC 6.2.1.20
   acyl carrier protein + ATP + octadecanoate (n-C18:0) → AMP + Octadecanoyl-ACP (n-C18:0ACP) + Diphosphate  (cytosol)
   Genes: aas and acpP

51. acyl-[acyl-carrier-protein] synthetase  (n-C12:0), EC 6.2.1.20
   acyl carrier protein + ATP + Dodecanoate (n-C12:0) → AMP + Dodecanoyl-ACP (n-C12:0ACP) + Diphosphate  (cytosol)
   Genes: aas and acpP

52. fatty-acyl-ACP hydrolase, EC 3.1.2.14
   Dodecanoyl-ACP (n-C12:0ACP) + H2O → acyl carrier protein + Dodecanoate (n-C12:0) + H+  (cytosol)
   Genes: acpH

53. acyl-[acyl-carrier-protein] synthetase  (n-C10:0), EC 6.2.1.20
   acyl carrier protein + ATP + Decanoate (n-C10:0) → AMP + Decanoyl-ACP (n-C10:0ACP) + Diphosphate  (cytosol)
   Genes: aas and acpP

54. fatty-acyl-ACP hydrolase, EC 3.1.2.14
   Decanoyl-ACP (n-C10:0ACP) + H2O → acyl carrier protein + Decanoate (n-C10:0) + H+  (cytosol)
   Genes: acpH

55. acyl-[acyl-carrier-protein] synthetase  (n-C8:0), EC 6.2.1.20
   acyl carrier protein + ATP + octanoate (n-C8:0) → AMP + Octanoyl-ACP (n-C8:0ACP) + Diphosphate  (cytosol)
   Genes: aas and acpP

56. fatty-acyl-ACP hydrolase, EC 3.1.2.14
   H2O + Octanoyl-ACP (n-C8:0ACP) → acyl carrier protein + H+ + octanoate (n-C8:0)  (cytosol)
   Genes: acpH

57. enoyl-[acyl-carrier-protein] reductase (NADPH) (n-C16:1), EC 1.3.1.10
   H+ + Nicotinamide adenine dinucleotide phosphate - reduced + trans-3-cis-9-palmitoleoyl-[acyl-carrier protein] → cis-hexadec-9-enoyl-[acyl-carrier protein] (n-C16:1) + Nicotinamide adenine dinucleotide phosphate  (cytosol)
   Genes: fabI

58. fatty-acyl-ACP hydrolase, EC 3.1.2.14
   H2O + cis-tetradec-7-enoyl-[acyl-carrier protein] (n-C14:1) → acyl carrier protein + H+ + tetradecenoate (n-C14:1)  (cytosol)
   Genes: acpH

59. enoyl-[acyl-carrier-protein] reductase (NADPH) (n-C16:0), EC 1.3.1.10
   H+ + Nicotinamide adenine dinucleotide phosphate - reduced + trans-Hexadec-2-enoyl-[acyl-carrier protein] → Nicotinamide adenine dinucleotide phosphate + Palmitoyl-ACP (n-C16:0ACP)  (cytosol)
   Genes: fabI

60. enoyl-[acyl-carrier-protein] reductase (NADPH) (n-C14:0), EC 1.3.1.10
   H+ + Nicotinamide adenine dinucleotide phosphate - reduced + trans-Tetradec-2-enoyl-[acyl-carrier protein] → Myristoyl-ACP (n-C14:0ACP) + Nicotinamide adenine dinucleotide phosphate  (cytosol)
   Genes: fabI

61. enoyl-[acyl-carrier-protein] reductase (NADPH) (n-C12:0), EC 1.3.1.10
   H+ + Nicotinamide adenine dinucleotide phosphate - reduced + trans-Dodec-2-enoyl-[acyl-carrier protein] → Dodecanoyl-ACP (n-C12:0ACP) + Nicotinamide adenine dinucleotide phosphate  (cytosol)
   Genes: fabI

62. enoyl-[acyl-carrier-protein] reductase (NADPH) (n-C10:0), EC 1.3.1.10
   H+ + Nicotinamide adenine dinucleotide phosphate - reduced + trans-Dec-2-enoyl-[acyl-carrier protein] → Decanoyl-ACP (n-C10:0ACP) + Nicotinamide adenine dinucleotide phosphate  (cytosol)
   Genes: fabI

63. trans-2-decenoyl-ACP isomerase
   trans-Dec-2-enoyl-[acyl-carrier protein] ⇌ cis-dec-3-enoyl-[acyl-carrier protein] (n-C10:1)  (cytosol)
   Genes: fabA

64. 3-oxoacyl-[acyl-carrier-protein] synthase (n-C12:1), EC 2.3.1.41
   cis-dec-3-enoyl-[acyl-carrier protein] (n-C10:1) + H+ + Malonyl-[acyl-carrier protein] → 3-oxo-cis-dodec-5-enoyl-[acyl-carrier protein] + acyl carrier protein + CO2  (cytosol)
   Genes: fabB

65. 3-oxoacyl-[acyl-carrier-protein] reductase (n-C12:1), EC 1.1.1.100
   3-oxo-cis-dodec-5-enoyl-[acyl-carrier protein] + H+ + Nicotinamide adenine dinucleotide phosphate - reduced → (R)-3-hydroxy-cis-dodec-5-enoyl-[acyl-carrier protein] + Nicotinamide adenine dinucleotide phosphate  (cytosol)
   Genes: fabG

66. 3-hydroxyacyl-[acyl-carrier-protein] dehydratase (n-C12:1), EC 4.2.1.61
   (R)-3-hydroxy-cis-dodec-5-enoyl-[acyl-carrier protein] → H2O + trans-3-cis-5-dodecenoyl-[acyl-carrier protein]  (cytosol)
   Genes: fabZ or fabA

67. enoyl-[acyl-carrier-protein] reductase (NADH) (n-C12:1), EC 1.3.1.9
   H+ + Nicotinamide adenine dinucleotide - reduced + trans-3-cis-5-dodecenoyl-[acyl-carrier protein] → cis-dodec-5-enoyl-[acyl-carrier protein] (n-C12:1) + Nicotinamide adenine dinucleotide  (cytosol)
   Genes: fabI

68. 3-oxoacyl-[acyl-carrier-protein] synthase (n-C14:1), EC 2.3.1.41
   cis-dodec-5-enoyl-[acyl-carrier protein] (n-C12:1) + H+ + Malonyl-[acyl-carrier protein] → 3-oxo-cis-myristol-7-eoyl-[acyl-carrier protein] + acyl carrier protein + CO2  (cytosol)
   Genes: fabB

69. 3-oxoacyl-[acyl-carrier-protein] reductase (n-C14:1), EC 1.1.1.100
   3-oxo-cis-myristol-7-eoyl-[acyl-carrier protein] + H+ + Nicotinamide adenine dinucleotide phosphate - reduced → (R)-3-hydroxy-cis-myristol-7-eoyl-[acyl-carrier protein] + Nicotinamide adenine dinucleotide phosphate  (cytosol)
   Genes: fabG

70. 3-hydroxyacyl-[acyl-carrier-protein] dehydratase (n-C14:1), EC 4.2.1.61
   (R)-3-hydroxy-cis-myristol-7-eoyl-[acyl-carrier protein] → H2O + trans-3-cis-7-myristoleoyl-[acyl-carrier protein]  (cytosol)
   Genes: fabA or fabZ

71. enoyl-[acyl-carrier-protein] reductase (NADH) (n-C14:1), EC 1.3.1.9
   H+ + Nicotinamide adenine dinucleotide - reduced + trans-3-cis-7-myristoleoyl-[acyl-carrier protein] → Nicotinamide adenine dinucleotide + cis-tetradec-7-enoyl-[acyl-carrier protein] (n-C14:1)  (cytosol)
   Genes: fabI

72. enoyl-[acyl-carrier-protein] reductase (NADPH) (n-C14:1), EC 1.3.1.10
   H+ + Nicotinamide adenine dinucleotide phosphate - reduced + trans-3-cis-7-myristoleoyl-[acyl-carrier protein] → Nicotinamide adenine dinucleotide phosphate + cis-tetradec-7-enoyl-[acyl-carrier protein] (n-C14:1)  (cytosol)
   Genes: fabI

73. enoyl-[acyl-carrier-protein] reductase (NADPH) (n-C12:1), EC 1.3.1.10
   H+ + Nicotinamide adenine dinucleotide phosphate - reduced + trans-3-cis-5-dodecenoyl-[acyl-carrier protein] → cis-dodec-5-enoyl-[acyl-carrier protein] (n-C12:1) + Nicotinamide adenine dinucleotide phosphate  (cytosol)
   Genes: fabI

74. enoyl-[acyl-carrier-protein] reductase (NADPH) (n-C8:0), EC 1.3.1.10
   H+ + Nicotinamide adenine dinucleotide phosphate - reduced + trans-Oct-2-enoyl-[acyl-carrier protein] → Nicotinamide adenine dinucleotide phosphate + Octanoyl-ACP (n-C8:0ACP)  (cytosol)
   Genes: fabI

75. enoyl-[acyl-carrier-protein] reductase (NADPH) (n-C6:0), EC 1.3.1.10
   H+ + Nicotinamide adenine dinucleotide phosphate - reduced + trans-Hex-2-enoyl-[acyl-carrier protein] → Hexanoyl-ACP (n-C6:0ACP) + Nicotinamide adenine dinucleotide phosphate  (cytosol)
   Genes: fabI

76. enoyl-[acyl-carrier-protein] reductase (NADPH) (n-C4:0), EC 1.3.1.10
   But-2-enoyl-[acyl-carrier protein] + H+ + Nicotinamide adenine dinucleotide phosphate - reduced → Butyryl-ACP (n-C4:0ACP) + Nicotinamide adenine dinucleotide phosphate  (cytosol)
   Genes: fabI

77. D-alanine-D-alanine ligase (reversible), EC 6.3.2.4
   2 D-Alanine + ATP ⇌ ADP + D-Alanyl-D-alanine + H+ + Phosphate  (cytosol)
   Genes: ddlA or ddlB

78. UDP-N-acetylmuramoyl-L-alanyl-D-glutamyl-meso-2,6-diaminopimeloyl-D-alanyl-D-alanine synthetase, EC 6.3.2.15
   D-Alanyl-D-alanine + ATP + UDP-N-acetylmuramoyl-L-alanyl-D-gamma-glutamyl-meso-2,6-diaminopimelate → ADP + H+ + Phosphate + UDP-N-acetylmuramoyl-L-alanyl-D-glutamyl-meso-2,6-diaminopimeloyl-D-alanyl-D-alanine  (cytosol)
   Genes: murF

79. phospho-N-acetylmuramoyl-pentapeptide-transferase (meso-2,6-diaminopimelate), EC 2.7.8.13
   Undecaprenyl phosphate + UDP-N-acetylmuramoyl-L-alanyl-D-glutamyl-meso-2,6-diaminopimeloyl-D-alanyl-D-alanine → Undecaprenyl-diphospho-N-acetylmuramoyl-L-alanyl-D-glutamyl-meso-2,6-diaminopimeloyl-D-alanyl-D-alanine + UMP  (cytosol)
   Genes: mraY

80. UDP-N-acetylglucosamine-N-acetylmuramyl-(pentapeptide)pyrophosphoryl-undecaprenol N-acetylglucosamine transferase, EC 2.4.1.227
   UDP-N-acetyl-D-glucosamine + Undecaprenyl-diphospho-N-acetylmuramoyl-L-alanyl-D-glutamyl-meso-2,6-diaminopimeloyl-D-alanyl-D-alanine → H+ + Undecaprenyl-diphospho-N-acetylmuramoyl-(N-acetylglucosamine)-L-ala-D-glu-meso-2,6-diaminopimeloyl-D-ala-D-ala + UDP  (cytosol)
   Genes: murG

81. Ethanolamine ammonia-lyase, EC 4.3.1.7
   Ethanolamine → Acetaldehyde + Ammonium  (cytosol)
   Genes: eutC and eutB

82. fatty-acid-CoA ligase (decanoate transport via vectoral Co-A coupling), EC 6.2.1.3
   ATP [cytosol] + Coenzyme A [cytosol] + Decanoate (n-C10:0) [periplasm] + H+ [periplasm] → AMP [cytosol] + Decanoyl-CoA (n-C10:0CoA) [cytosol] + H+ [cytosol] + Diphosphate [cytosol]
   Genes: fadD or fadK

83. fatty-acid-CoA thioesterase (decanoate), EC 3.1.2.2
   Decanoyl-CoA (n-C10:0CoA) + H2O → Coenzyme A + Decanoate (n-C10:0) + H+  (cytosol)
   Genes: tesB

84. fatty-acid-CoA ligase (dodecanoate transport via vectoral Co-A coupling), EC 6.2.1.3
   ATP [cytosol] + Coenzyme A [cytosol] + Dodecanoate (n-C12:0) [periplasm] + H+ [periplasm] → AMP [cytosol] + Dodecanoyl-CoA (n-C12:0CoA) [cytosol] + H+ [cytosol] + Diphosphate [cytosol]
   Genes: fadK or fadD

85. fatty-acid-CoA thioesterase (dodecanoate), EC 3.1.2.2
   Dodecanoyl-CoA (n-C12:0CoA) + H2O → Coenzyme A + Dodecanoate (n-C12:0) + H+  (cytosol)
   Genes: tesB

86. fatty-acid-CoA ligase (tetradecanoate transport via vectoral Co-A coupling), EC 6.2.1.3
   ATP [cytosol] + Coenzyme A [cytosol] + H+ [periplasm] + tetradecanoate (n-C14:0) [periplasm] → AMP [cytosol] + H+ [cytosol] + Diphosphate [cytosol] + Tetradecanoyl-CoA (n-C14:0CoA) [cytosol]
   Genes: fadK or fadD

87. fatty-acid-CoA thioesterase (tetradecanoate), EC 3.1.2.2
   H2O + Tetradecanoyl-CoA (n-C14:0CoA) → Coenzyme A + H+ + tetradecanoate (n-C14:0)  (cytosol)
   Genes: tesB

88. fatty-acid-CoA ligase (tetradecenoate transport via vectoral Co-A coupling), EC 6.2.1.3
   ATP [cytosol] + Coenzyme A [cytosol] + H+ [periplasm] + tetradecenoate (n-C14:1) [periplasm] → AMP [cytosol] + H+ [cytosol] + Diphosphate [cytosol] + Tetradecenoyl-CoA (n-C14:1CoA) [cytosol]
   Genes: fadK or fadD

89. fatty-acid-CoA thioesterase (tetradecenoate)
   H2O + Tetradecenoyl-CoA (n-C14:1CoA) → Coenzyme A + H+ + tetradecenoate (n-C14:1)  (cytosol)
   Genes: tesB

90. fatty-acid-CoA ligase (hexadecanoate transport via vectoral Co-A coupling), EC 6.2.1.3
   ATP [cytosol] + Coenzyme A [cytosol] + H+ [periplasm] + Hexadecanoate (n-C16:0) [periplasm] → AMP [cytosol] + H+ [cytosol] + Palmitoyl-CoA (n-C16:0CoA) [cytosol] + Diphosphate [cytosol]
   Genes: fadK or fadD

91. fatty-acid-CoA thioesterase (hexadecanoate), EC 3.1.2.2, 3.1.2.22
   H2O + Palmitoyl-CoA (n-C16:0CoA) → Coenzyme A + H+ + Hexadecanoate (n-C16:0)  (cytosol)
   Genes: tesB

92. fatty-acid-CoA ligase (hexadecenoate transport via vectoral Co-A coupling), EC 6.2.1.3
   ATP [cytosol] + Coenzyme A [cytosol] + H+ [periplasm] + Hexadecenoate (n-C16:1) [periplasm] → AMP [cytosol] + H+ [cytosol] + Hexadecenoyl-CoA (n-C16:1CoA) [cytosol] + Diphosphate [cytosol]
   Genes: fadD or fadK

93. fatty-acid-CoA thioesterase (hexadecenoate)
   H2O + Hexadecenoyl-CoA (n-C16:1CoA) → Coenzyme A + H+ + Hexadecenoate (n-C16:1)  (cytosol)
   Genes: tesB

94. fatty-acid-CoA ligase (octadecanoate transport via vectoral Co-A coupling), EC 6.2.1.3
   ATP [cytosol] + Coenzyme A [cytosol] + H+ [periplasm] + octadecanoate (n-C18:0) [periplasm] → AMP [cytosol] + H+ [cytosol] + Diphosphate [cytosol] + Stearoyl-CoA (n-C18:0CoA) [cytosol]
   Genes: fadK or fadD

95. fatty-acid-CoA thioesterase (octadecanoate), EC 3.1.2.2
   H2O + Stearoyl-CoA (n-C18:0CoA) → Coenzyme A + H+ + octadecanoate (n-C18:0)  (cytosol)
   Genes: tesB

96. fatty-acid-CoA ligase (octadecenoate transport via vectoral Co-A coupling), EC 6.2.1.3
   ATP [cytosol] + Coenzyme A [cytosol] + H+ [periplasm] + octadecenoate (n-C18:1) [periplasm] → AMP [cytosol] + H+ [cytosol] + Octadecenoyl-CoA (n-C18:1CoA) [cytosol] + Diphosphate [cytosol]
   Genes: fadD or fadK

97. fatty-acid-CoA thioesterase (octadecenoate)
   H2O + Octadecenoyl-CoA (n-C18:1CoA) → Coenzyme A + H+ + octadecenoate (n-C18:1)  (cytosol)
   Genes: tesB

98. fatty-acid-CoA ligase (hexanoate transport via vectoral Co-A coupling), EC 6.2.1.3
   ATP [cytosol] + Coenzyme A [cytosol] + H+ [periplasm] + Hexanoate (n-C6:0) [periplasm] → AMP [cytosol] + H+ [cytosol] + Hexanoyl-CoA (n-C6:0CoA) [cytosol] + Diphosphate [cytosol]
   Genes: fadD or fadK

99. fatty-acid-CoA thioesterase (hexanoate)
   H2O + Hexanoyl-CoA (n-C6:0CoA) → Coenzyme A + H+ + Hexanoate (n-C6:0)  (cytosol)
   Genes: tesB

100. fatty-acid-CoA ligase (octanoate transport via vectoral Co-A coupling), EC 6.2.1.3
   ATP [cytosol] + Coenzyme A [cytosol] + H+ [periplasm] + octanoate (n-C8:0) [periplasm] → AMP [cytosol] + H+ [cytosol] + Octanoyl-CoA (n-C8:0CoA) [cytosol] + Diphosphate [cytosol]
   Genes: fadD or fadK

101. fatty-acid-CoA thioesterase (octanoate)
   H2O + Octanoyl-CoA (n-C8:0CoA) → Coenzyme A + H+ + octanoate (n-C8:0)  (cytosol)
   Genes: tesB

102. glucosamine-1-phosphate N-acetyltransferase, EC 2.3.1.157
   Acetyl-CoA + D-Glucosamine 1-phosphate → N-Acetyl-D-glucosamine 1-phosphate + Coenzyme A + H+  (cytosol)
   Genes: glmU

103. UDP-N-acetylglucosamine diphosphorylase, EC 2.7.7.23
   N-Acetyl-D-glucosamine 1-phosphate + H+ + UTP → Diphosphate + UDP-N-acetyl-D-glucosamine  (cytosol)
   Genes: glmU

104. UDP-N-acetylglucosamine:undecaprenylphosphate N-acetylglucosamine -1-phosphate transferase
   UDP-N-acetyl-D-glucosamine + Undecaprenyl phosphate → UMP + Undecaprenyl diphospho N-acetyl-glucosamine  (cytosol)
   Genes: wecA

105. UDP-N-acetyl-D-mannosaminuronic acid transferase, EC 2.4.1.180
   UDP-N-acetyl-D-mannosaminouronate + Undecaprenyl diphospho N-acetyl-glucosamine → H+ + UDP + Undecaprenyl-diphospho-N-acetylglucosamine-N-acetylmannosaminuronate  (cytosol)
   Genes: rffM

106. dTDP-N-4-acetamido-4,6-dideoxy-D-galactose transferase, EC 2.4.1.325
   dTDP-4-acetamido-4,6-dideoxy-D-galactose + Undecaprenyl-diphospho-N-acetylglucosamine-N-acetylmannosaminuronate → dTDP + H+ + Undecaprenyl-diphospho N-acetylglucosamine-N-acetylmannosaminuronate-N-acetamido-4,6-dideoxy-D-galactose  (cytosol)
   Genes: wecF

107. UDP-N-acetylglucosamine 2-epimerase, EC 5.1.3.14
   UDP-N-acetyl-D-glucosamine ⇌ UDP-N-acetyl-D-mannosamine  (cytosol)
   Genes: wecB

108. UDP-N-acetyl-D-mannosamine oxidoreductase, EC 1.1.1.336
   H2O + 2 Nicotinamide adenine dinucleotide + UDP-N-acetyl-D-mannosamine → 3 H+ + 2 Nicotinamide adenine dinucleotide - reduced + UDP-N-acetyl-D-mannosaminouronate  (cytosol)
   Genes: wecC

109. UDP-N-acetylglucosamine 1-carboxyvinyltransferase, EC 2.5.1.7
   Phosphoenolpyruvate + UDP-N-acetyl-D-glucosamine → Phosphate + UDP-N-acetyl-3-O-(1-carboxyvinyl)-D-glucosamine  (cytosol)
   Genes: murA

110. UDP-N-acetylenolpyruvoylglucosamine reductase, EC 1.1.1.158
   H+ + Nicotinamide adenine dinucleotide phosphate - reduced + UDP-N-acetyl-3-O-(1-carboxyvinyl)-D-glucosamine → Nicotinamide adenine dinucleotide phosphate + UDP-N-acetylmuramate  (cytosol)
   Genes: murB

111. UDP-N-acetylmuramoyl-L-alanine synthetase, EC 6.3.2.8
   L-Alanine + ATP + UDP-N-acetylmuramate → ADP + H+ + Phosphate + UDP-N-acetylmuramoyl-L-alanine  (cytosol)
   Genes: murC

112. UDP-N-acetylmuramoyl-L-alanyl-D-glutamate synthetase, EC 6.3.2.9
   ATP + D-Glutamate + UDP-N-acetylmuramoyl-L-alanine → ADP + H+ + Phosphate + UDP-N-acetylmuramoyl-L-alanyl-D-glutamate  (cytosol)
   Genes: murD

113. UDP-N-acetylmuramoyl-L-alanyl-D-glutamyl-meso-2,6-diaminopimelate synthetase, EC 6.3.2.13
   meso-2,6-Diaminoheptanedioate + ATP + UDP-N-acetylmuramoyl-L-alanyl-D-glutamate → ADP + H+ + Phosphate + UDP-N-acetylmuramoyl-L-alanyl-D-gamma-glutamyl-meso-2,6-diaminopimelate  (cytosol)
   Genes: murE

114. glucose-1-phosphate thymidylyltransferase, EC 2.7.7.24
   dTTP + D-Glucose 1-phosphate + H+ → dTDPglucose + Diphosphate  (cytosol)
   Genes: rfbA or rffH

115. dTDPglucose 4,6-dehydratase, EC 4.2.1.46
   dTDPglucose → dTDP-4-dehydro-6-deoxy-D-glucose + H2O  (cytosol)
   Genes: rffG or rfbB

116. dTDP-4-amino-4,6-dideoxy-D-glucose transaminase, EC 2.6.1.33
   dTDP-4-dehydro-6-deoxy-D-glucose + L-Glutamate → 2-Oxoglutarate + dTDP-4-amino-4,6-dideoxy-D-galactose  (cytosol)
   Genes: wecE

117. dTDP-4-amino-4,6-dideoxy-D-glucose acetyltransferase, EC 2.3.1.210
   Acetyl-CoA + dTDP-4-amino-4,6-dideoxy-D-galactose → Coenzyme A + dTDP-4-acetamido-4,6-dideoxy-D-galactose + H+  (cytosol)
   Genes: rffC

118. dTDP-4-dehydrorhamnose 3,5-epimerase, EC 5.1.3.13
   dTDP-4-dehydro-6-deoxy-D-glucose → dTDP-4-dehydro-6-deoxy-L-mannose  (cytosol)
   Genes: rfbC

119. dTDP-4-dehydrorhamnose reductase, EC 1.1.1.133
   dTDP-4-dehydro-6-deoxy-L-mannose + H+ + Nicotinamide adenine dinucleotide phosphate - reduced → dTDP-L-rhamnose + Nicotinamide adenine dinucleotide phosphate  (cytosol)
   Genes: rfbD

120. UTP-glucose-1-phosphate uridylyltransferase (irreversible), EC 2.7.7.9
   D-Glucose 1-phosphate + H+ + UTP → Diphosphate + UDPglucose  (cytosol)
   Genes: galU

121. UDPglucose 6-dehydrogenase, EC 1.1.1.22
   H2O + 2 Nicotinamide adenine dinucleotide + UDPglucose → 3 H+ + 2 Nicotinamide adenine dinucleotide - reduced + UDP-D-glucuronate  (cytosol)
   Genes: ugd

122. glutamine-fructose-6-phosphate transaminase, EC 2.6.1.16
   D-Fructose 6-phosphate + L-Glutamine → D-Glucosamine 6-phosphate + L-Glutamate  (cytosol)
   Genes: glmS

123. phosphoglucosamine mutase, EC 5.4.2.10
   D-Glucosamine 1-phosphate ⇌ D-Glucosamine 6-phosphate  (cytosol)
   Genes: glmM

124. glutamate racemase, EC 5.1.1.3
   D-Glutamate ⇌ L-Glutamate  (cytosol)
   Genes: murI

125. myo-inositol 1-phosphatase, EC 3.1.3.25
   H2O + 1D-myo-Inositol 1-phosphate → myo-Inositol + Phosphate  (cytosol)
   Genes: suhB

126. undecaprenyl-diphosphatase, EC 3.6.1.27
   H2O + Undecaprenyl diphosphate → H+ + Phosphate + Undecaprenyl phosphate  (cytosol)
   Genes: ybjG or pgpB or bacA

127. undecaprenyl-diphosphatase (periplasm), EC 3.6.1.27
   H2O + Undecaprenyl diphosphate → H+ + Phosphate + Undecaprenyl phosphate  (periplasm)
   Genes: pgpB or bacA or ybjG

128. UDPgalactopyranose mutase, EC 5.4.99.9
   UDPgalactose → UDP-D-galacto-1,4-furanose  (cytosol)
   Genes: glf

129. GDP-4-dehydro-6-deoxy-D-mannose epimerase, EC 5
   GDP-4-dehydro-6-deoxy-D-mannose → GDP-4-oxo-L-fucose  (cytosol)
   Genes: fcl

130. GDP-4-oxo-L-fucose reductase, EC 1.1.1.271
   GDP-4-oxo-L-fucose + H+ + Nicotinamide adenine dinucleotide phosphate - reduced → GDP-L-fucose + Nicotinamide adenine dinucleotide phosphate  (cytosol)
   Genes: fcl

131. GDP-mannose mannosyl hydrolase
   GDP-D-mannose + H2O → GDP + H+ + D-Mannose  (cytosol)
   Genes: gmm

132. GDP-mannose phyrophosphatase, EC 3.6.1.-, 3.6.1.21
   GDP-D-mannose + H2O → GMP + 2 H+ + D-Mannose 1-phosphate  (cytosol)
   Genes: nudK

133. mannose-1-phosphate guanylyltransferase (GDP), EC 2.7.7.22
   GDP + H+ + D-Mannose 1-phosphate → GDP-D-mannose + Phosphate  (cytosol)
   Genes: cpsB

134. GDP-D-mannose dehydratase, EC 4.2.1.47
   GDP-D-mannose → GDP-4-dehydro-6-deoxy-D-mannose + H2O  (cytosol)
   Genes: gmd

Genes: fabA, fabZ, fabG, fabB, fabF, aas, acpP, wecF, wecA, rffM, ddlA, ddlB, fabI, eutC, eutB, acpH, tesB, fadD, fadK, glmU, rfbA, rffH, galU, fcl, gmm, nudK, glmS, murI, gmd, cpsB, suhB, mraY, glmM, rffC, wecE, rfbC, rfbD, rffG, rfbB, murE, wecC, wecB, murA, murG, murD, murC, murB, ybjG, pgpB, bacA, glf, ugd, murF

Subsystem: Cell Envelope Biosynthesis